Benzoate degradation - Streptococcus iniae ISET0901
KEGG pathway siq00362
Organism: Streptococcus iniae ISET0901 (Prokaryotes > Bacteria > Bacilli > Streptococcus)
Projected from a reference pathway through KEGG orthologs, so not all of it need apply to this organism.
Class: Metabolism > Xenobiotics biodegradation and metabolism

## Reactions
* 2-Hydroxymuconate <=> gamma-Oxalocrotonate (R03966, EC 5.3.2.6). Catalysed by 4-oxalocrotonate tautomerase: DQ08_04960.
* 3-Oxoadipyl-CoA => Succinyl-CoA + Acetyl-CoA. Succinyl-CoA + Acetyl-CoA <=> CoA + 3-Oxoadipyl-CoA (R00829, EC 2.3.1.16). Catalysed by acetyl-CoA acyltransferase: DQ08_03390.
* 3-Hydroxypimeloyl-CoA => 3-Oxopimeloyl-CoA. 3-Hydroxypimeloyl-CoA + NAD+ <=> 3-Oxopimeloyl-CoA + NADH + H+ (R05305, EC 1.1.1.35). Catalysed by 3-hydroxyacyl-CoA dehydrogenase: DQ08_03385.
* 3-Oxopimeloyl-CoA => Glutaryl-CoA. 3-Oxopimeloyl-CoA + CoA <=> Glutaryl-CoA + Acetyl-CoA (R05586, EC 2.3.1.16). Catalysed by acetyl-CoA acyltransferase: DQ08_03390.
* Glutaryl-CoA => Crotonoyl-CoA. Glutaryl-CoA + Electron-transferring flavoprotein <=> Crotonoyl-CoA + Reduced electron-transferring flavoprotein + CO2 (R02488, EC 1.3.8.6). Catalysed by glutaryl-CoA dehydrogenase: DQ08_03375.
* Acetoacetyl-CoA => Acetyl-CoA. 2 Acetyl-CoA <=> CoA + Acetoacetyl-CoA (R00238, EC 2.3.1.16). Catalysed by acetyl-CoA acyltransferase: DQ08_03390.
* Glutaconyl-1-CoA => Crotonoyl-CoA. Glutaconyl-1-CoA <=> Crotonoyl-CoA + CO2 (R03028, EC 1.3.8.6, 7.2.4.5). Catalysed by carboxybiotin decarboxylase: DQ08_01795; glutaconyl-CoA/methylmalonyl-CoA decarboxylase subunit gamma: DQ08_01790.

## Compounds on the reference map, across all species
Pyruvate; Acetyl-CoA; Oxaloacetate; Acetaldehyde; Catechol; Succinyl-CoA; Phenol; 4-Hydroxybenzoate; Benzoate; 2,3-Dihydroxybenzoate; 3,4-Dihydroxybenzoate; Acetoacetyl-CoA; Benzoyl-CoA; Glutaryl-CoA; Hydroquinone; 3-Hydroxybenzoate; 2-Hydroxy-2,4-pentadienoate; 2,5-Dihydroxybenzoate; 2-Hydroxymuconate semialdehyde; 3-Oxoadipate; Crotonoyl-CoA; Pimeloyl-CoA; (S)-3-Hydroxybutanoyl-CoA; 3-Carboxy-cis,cis-muconate; 2-Carboxy-2,5-dihydro-5-oxofuran-2-acetate; Benzene; Resorcinol; 2-Maleylacetate; 3-Oxoadipyl-CoA; Glutaconyl-1-CoA; cis,cis-Muconate; 2-Hydroxymuconate; 4-Methoxybenzoate; Benzene-1,2,4-triol; 4-Hydroxybenzoyl-CoA; gamma-Oxalocrotonate; 2-Oxo-2,3-dihydrofuran-5-acetate; 4-Hydroxy-2-oxopentanoate; 2-Pyrone-4,6-dicarboxylate; 3-Hydroxy-cis,cis-muconate; 4-Oxocyclohexanecarboxylate; cis-1,2-Dihydrobenzene-1,2-diol; 4-Carboxy-4-hydroxy-2-oxoadipate; (1E,3E)-4-Hydroxybuta-1,3-diene-1,2,4-tricarboxylate; trans-4-Hydroxycyclohexanecarboxylate; (1E)-4-Oxobut-1-ene-1,2,4-tricarboxylate; 3-Carboxy-2-hydroxymuconate semialdehyde; 4-Carboxy-2-hydroxymuconate semialdehyde; 3-Carboxy-2,5-dihydro-5-oxofuran-2-acetate; 2-Hydroxy-2-hydropyrone-4,6-dicarboxylate; Parapyruvate; 4-Methylene-2-oxoglutarate; (1R,6S)-1,6-Dihydroxycyclohexa-2,4-diene-1-carboxylate; Cyclohexa-1,5-diene-1-carbonyl-CoA; 2-Aminobenzenesulfonate; 3-Sulfocatechol; 3-Hydroxypimeloyl-CoA; 3-Oxopimeloyl-CoA; 6-Carboxyhex-2-enoyl-CoA; 6-Hydroxycyclohex-1-ene-1-carbonyl-CoA; Cyclohexa-2,5-diene-1-carbonyl-CoA; Cyclohexa-1,4-diene-1-carbonyl-CoA; Cyclohex-1-ene-1-carbonyl-CoA; 2-Hydroxycyclohexane-1-carbonyl-CoA; 2-Oxocyclohexane-1-carbonyl-CoA; 6-Oxocyclohex-1-ene-1-carbonyl-CoA; Cyclohexane-1-carboxylate; Cyclohexane-1-carbonyl-CoA; 5-Carboxy-2-pentenoyl-CoA; (S)-5-Oxo-2,5-dihydrofuran-2-acetate; 3,4-Didehydroadipyl-CoA; 3,4-Didehydroadipyl-CoA semialdehyde; 2,3-Epoxy-2,3-dihydrobenzoyl-CoA; 2,6-Dihydroxybenzoate; cis-4-Hydroxycyclohexane-1-carboxylate; 4-Oxocyclohex-2-ene-1-carboxylate; 4-Oxocyclohex-2,5-dienecarboxylate

## Related pathways
* Glycolysis / Gluconeogenesis; Citrate cycle (TCA cycle); Tyrosine metabolism; Phenylalanine metabolism; Aminobenzoate degradation; Folate biosynthesis
